Pathway: Fatty acid elongation - Rhodococcus pyridinivorans TG9
KEGG pathway rby00062
Organism: Rhodococcus pyridinivorans TG9 (Prokaryotes > Bacteria > Actinomycetota > Rhodococcus)
Projected from a reference pathway through KEGG orthologs, so not all of it need apply to this organism.
Class: Metabolism > Lipid metabolism

[Reactions]
  3-Oxoacyl-CoA <=> (3S)-3-Hydroxyacyl-CoA. (3S)-3-Hydroxyacyl-CoA + NAD+ <=> 3-Oxoacyl-CoA + NADH + H+ (R01778, EC 1.1.1.35). Catalysed by 3-hydroxyacyl-CoA dehydrogenase: CEJ39_18055.
  3-Oxohexanoyl-CoA <=> (S)-Hydroxyhexanoyl-CoA. (S)-Hydroxyhexanoyl-CoA + NAD+ <=> 3-Oxohexanoyl-CoA + NADH + H+ (R04748, EC 1.1.1.35). Catalysed by 3-hydroxyacyl-CoA dehydrogenase: CEJ39_18055.
  3-Oxooctanoyl-CoA <=> (S)-3-Hydroxyoctanoyl-CoA. (S)-3-Hydroxyoctanoyl-CoA + NAD+ <=> 3-Oxooctanoyl-CoA + NADH + H+ (R04745, EC 1.1.1.35). Catalysed by 3-hydroxyacyl-CoA dehydrogenase: CEJ39_18055.
  3-Oxodecanoyl-CoA <=> (S)-Hydroxydecanoyl-CoA. (S)-Hydroxydecanoyl-CoA + NAD+ <=> 3-Oxodecanoyl-CoA + NADH + H+ (R04743, EC 1.1.1.35). Catalysed by 3-hydroxyacyl-CoA dehydrogenase: CEJ39_18055.
  3-Oxododecanoyl-CoA <=> (S)-3-Hydroxydodecanoyl-CoA. (S)-3-Hydroxydodecanoyl-CoA + NAD+ <=> 3-Oxododecanoyl-CoA + NADH + H+ (R04741, EC 1.1.1.35). Catalysed by 3-hydroxyacyl-CoA dehydrogenase: CEJ39_18055.
  3-Oxotetradecanoyl-CoA <=> (S)-3-Hydroxytetradecanoyl-CoA. (S)-3-Hydroxytetradecanoyl-CoA + NAD+ <=> 3-Oxotetradecanoyl-CoA + NADH (R04739, EC 1.1.1.35). Catalysed by 3-hydroxyacyl-CoA dehydrogenase: CEJ39_18055.
  3-Oxopalmitoyl-CoA <=> (S)-3-Hydroxyhexadecanoyl-CoA. (S)-3-Hydroxyhexadecanoyl-CoA + NAD+ <=> 3-Oxopalmitoyl-CoA + NADH + H+ (R04737, EC 1.1.1.35). Catalysed by 3-hydroxyacyl-CoA dehydrogenase: CEJ39_18055.
